A KEGG organism pathway
Organism: Brucella suis ZW043 (Prokaryotes > Bacteria > Alphaproteobacteria > Brucella) (part 4 of 7)
Genes are placed on KEGG's reference pathway by orthology. The organism may not use every step.

## Reaction sequence 54
(8) (S)-3-Hydroxy-3-methylglutaryl-CoA <=> Acetoacetate. (S)-3-Hydroxy-3-methylglutaryl-CoA <=> Acetyl-CoA + Acetoacetate (R01360, EC 4.1.3.4). Catalysed by hydroxymethylglutaryl-CoA lyase: IY71_11095.

## Reaction sequence 55 (genes listed for only part of it)
(1) L-Aspartate <=> 4-Phospho-L-aspartate. Reaction R00480 (IY71_09185), as in step 1 of reaction sequence 7.
(2) 4-Phospho-L-aspartate <=> L-Aspartate 4-semialdehyde. Reaction R02291 (IY71_15420), as in step 2 of reaction sequence 7.
(3) L-Aspartate 4-semialdehyde <=> L-Homoserine. Reaction R01773 (IY71_06310), as in step 3 of reaction sequence 15. Alternatively: Reaction R01775 (IY71_06310), as in step 3 of reaction sequence 15.
(4) L-Homoserine <=> O-Succinyl-L-homoserine. Succinyl-CoA + L-Homoserine <=> CoA + O-Succinyl-L-homoserine (R01777, EC 2.3.1.46). Catalysed by homoserine O-succinyltransferase/O-acetyltransferase: IY71_13510.
(5) O-Succinyl-L-homoserine <=> L-Cystathionine. Reaction R03260. No gene is listed for this step.
(6) From the product of step 3: L-Homoserine <=> O-Phospho-L-homoserine. Reaction R01771 (IY71_02425), as in step 4 of reaction sequence 15.
(7) O-Phospho-L-homoserine <=> L-Cystathionine. Reaction R13363. No gene is listed for this step.
(8) L-Cystathionine <=> L-Homocysteine. L-Cystathionine + H2O <=> L-Homocysteine + Ammonia + Pyruvate (R01286, EC 4.4.1.13). Catalysed by cysteine-S-conjugate beta-lyase: IY71_03725.
(9) L-Homocysteine <=> L-Methionine. 5-Methyltetrahydrofolate + L-Homocysteine <=> Tetrahydrofolate + L-Methionine (R00946, EC 2.1.1.13). Catalysed by 5-methyltetrahydrofolate--homocysteine methyltransferase: IY71_01060.

## Reaction sequence 56 (genes listed for only part of it)
(1) Malonyl-[acyl-carrier protein] <=> Malonyl-[acp] methyl ester. Reaction R09543. No gene is listed for this step.
(2) Malonyl-[acp] methyl ester <=> 3-Ketoglutaryl-[acp] methyl ester. Malonyl-[acp] methyl ester + Malonyl-[acyl-carrier protein] <=> 3-Ketoglutaryl-[acp] methyl ester + CO2 + Acyl-carrier protein (R10115, EC 2.3.1.179, 2.3.1.41). Catalysed by 3-oxoacyl-[acyl-carrier-protein] synthase I: IY71_10945; 3-oxoacyl-[acyl-carrier-protein] synthase II: IY71_02345, IY71_04255, IY71_04260.
(3) 3-Ketoglutaryl-[acp] methyl ester <=> 3-Hydroxyglutaryl-[acp] methyl ester. 3-Ketoglutaryl-[acp] methyl ester + NADPH + H+ <=> 3-Hydroxyglutaryl-[acp] methyl ester + NADP+ (R10116, EC 1.1.1.100). Catalysed by 3-oxoacyl-[acyl-carrier protein] reductase: IY71_02335, IY71_10325, IY71_11270, IY71_13050, fabG.
(4) 3-Hydroxyglutaryl-[acp] methyl ester <=> Enoylglutaryl-[acp] methyl ester. 3-Hydroxyglutaryl-[acp] methyl ester <=> Enoylglutaryl-[acp] methyl ester + H2O (R10117, EC 4.2.1.59). Catalysed by 3-hydroxyacyl-[acyl-carrier-protein] dehydratase: IY71_05720.
(5) Enoylglutaryl-[acp] methyl ester <=> Glutaryl-[acp] methyl ester. Enoylglutaryl-[acp] methyl ester + NADPH + H+ <=> Glutaryl-[acp] methyl ester + NADP+ (R10118, EC 1.3.1.10). Catalysed by enoyl-[acyl-carrier protein] reductase I: IY71_02155, IY71_10940.
(6) Glutaryl-[acp] methyl ester <=> 3-Ketopimeloyl-[acp] methyl ester. Glutaryl-[acp] methyl ester + Malonyl-[acyl-carrier protein] <=> 3-Ketopimeloyl-[acp] methyl ester + CO2 + Acyl-carrier protein (R10119, EC 2.3.1.179, 2.3.1.41). Catalysed by 3-oxoacyl-[acyl-carrier-protein] synthase I: IY71_10945; 3-oxoacyl-[acyl-carrier-protein] synthase II: IY71_02345, IY71_04255, IY71_04260.
(7) 3-Ketopimeloyl-[acp] methyl ester <=> 3-Hydroxypimeloyl-[acp] methyl ester. 3-Ketopimeloyl-[acp] methyl ester + NADPH + H+ <=> 3-Hydroxypimeloyl-[acp] methyl ester + NADP+ (R10120, EC 1.1.1.100). Catalysed by 3-oxoacyl-[acyl-carrier protein] reductase: IY71_02335, IY71_10325, IY71_11270, IY71_13050, fabG.
(8) 3-Hydroxypimeloyl-[acp] methyl ester <=> Enoylpimeloyl-[acp] methyl ester. 3-Hydroxypimeloyl-[acp] methyl ester <=> Enoylpimeloyl-[acp] methyl ester + H2O (R10121, EC 4.2.1.59). Catalysed by 3-hydroxyacyl-[acyl-carrier-protein] dehydratase: IY71_05720.
(9) Enoylpimeloyl-[acp] methyl ester <=> Pimeloyl-[acyl-carrier protein] methyl ester. Enoylpimeloyl-[acp] methyl ester + NADPH + H+ <=> Pimeloyl-[acyl-carrier protein] methyl ester + NADP+ (R10122, EC 1.3.1.10). Catalysed by enoyl-[acyl-carrier protein] reductase I: IY71_02155, IY71_10940.
(10) Pimeloyl-[acyl-carrier protein] methyl ester <=> Pimeloyl-[acyl-carrier protein]. Reaction R09725. No gene is listed for this step.

## Reaction sequence 57 (genes listed for only part of it)
(1) Pyruvate <=> (S)-2-Acetolactate. (S)-2-Acetolactate + CO2 <=> 2 Pyruvate (R00226, EC 2.2.1.6). Catalysed by acetolactate synthase I/II/III large subunit: IY71_06855, IY71_15725; acetolactate synthase I/III small subunit: IY71_06850.
(2) (S)-2-Acetolactate <=> 3-Hydroxy-3-methyl-2-oxobutanoic acid (R05071, EC 1.1.1.86). Catalysed by ketol-acid reductoisomerase: IY71_06810.
(3) 3-Hydroxy-3-methyl-2-oxobutanoic acid => (R)-2,3-Dihydroxy-3-methylbutanoate. (R)-2,3-Dihydroxy-3-methylbutanoate + NADP+ <=> 3-Hydroxy-3-methyl-2-oxobutanoic acid + NADPH + H+ (R04440, EC 1.1.1.86). Catalysed by ketol-acid reductoisomerase: IY71_06810.
- Alternative to steps 2-3: (S)-2-Acetolactate => (R)-2,3-Dihydroxy-3-methylbutanoate. (R)-2,3-Dihydroxy-3-methylbutanoate + NADP+ <=> (S)-2-Acetolactate + NADPH + H+ (R04439, EC 1.1.1.86). Catalysed by ketol-acid reductoisomerase: IY71_06810.
(4) (R)-2,3-Dihydroxy-3-methylbutanoate <=> 3-Methyl-2-oxobutanoic acid. Reaction R04441. No gene is listed for this step.
(5) 3-Methyl-2-oxobutanoic acid <=> L-Valine. Reaction R01214. No gene is listed for this step.
(6) New starting compound: 2-Oxobutanoate <=> (S)-2-Aceto-2-hydroxybutanoate. Pyruvate + 2-Oxobutanoate <=> (S)-2-Aceto-2-hydroxybutanoate + CO2 (R08648, EC 2.2.1.6). Catalysed by acetolactate synthase I/II/III large subunit: IY71_06855, IY71_15725; acetolactate synthase I/III small subunit: IY71_06850.
(7) (S)-2-Aceto-2-hydroxybutanoate <=> (R)-3-Hydroxy-3-methyl-2-oxopentanoate (R05069, EC 1.1.1.86). Catalysed by ketol-acid reductoisomerase: IY71_06810.
(8) (R)-3-Hydroxy-3-methyl-2-oxopentanoate => (R)-2,3-Dihydroxy-3-methylpentanoate. (R)-2,3-Dihydroxy-3-methylpentanoate + NADP+ <=> (R)-3-Hydroxy-3-methyl-2-oxopentanoate + NADPH + H+ (R05068, EC 1.1.1.86). Catalysed by ketol-acid reductoisomerase: IY71_06810.
(9) (R)-2,3-Dihydroxy-3-methylpentanoate <=> (S)-3-Methyl-2-oxopentanoic acid. Reaction R05070. No gene is listed for this step.
(10) (S)-3-Methyl-2-oxopentanoic acid <=> L-Isoleucine. Reaction R02199. No gene is listed for this step.

## Reaction sequence 58 (genes listed for only part of it)
(1) D-Glyceraldehyde 3-phosphate + Pyruvate <=> 1-Deoxy-D-xylulose 5-phosphate. Pyruvate + D-Glyceraldehyde 3-phosphate <=> 1-Deoxy-D-xylulose 5-phosphate + CO2 (R05636, EC 2.2.1.7). Catalysed by 1-deoxy-D-xylulose-5-phosphate synthase: IY71_02230.
(2) 1-Deoxy-D-xylulose 5-phosphate <=> 2-C-Methyl-D-erythritol 4-phosphate. Reaction R05688. No gene is listed for this step.
(3) 2-C-Methyl-D-erythritol 4-phosphate <=> 4-(Cytidine 5'-diphospho)-2-C-methyl-D-erythritol. 2-C-Methyl-D-erythritol 4-phosphate + CTP <=> 4-(Cytidine 5'-diphospho)-2-C-methyl-D-erythritol + Diphosphate (R05633, EC 2.7.7.60). Catalysed by 2-C-methyl-D-erythritol 4-phosphate cytidylyltransferase / 2-C-methyl-D-erythritol 2,4-cyclodiphosphate synthase: ispDF (IY71_05570).
(4) 4-(Cytidine 5'-diphospho)-2-C-methyl-D-erythritol <=> 2-Phospho-4-(cytidine 5'-diphospho)-2-C-methyl-D-erythritol. 4-(Cytidine 5'-diphospho)-2-C-methyl-D-erythritol + ATP <=> 2-Phospho-4-(cytidine 5'-diphospho)-2-C-methyl-D-erythritol + ADP (R05634, EC 2.7.1.148). Catalysed by 4-diphosphocytidyl-2-C-methyl-D-erythritol kinase: IY71_02030.
(5) 2-Phospho-4-(cytidine 5'-diphospho)-2-C-methyl-D-erythritol <=> 2-C-Methyl-D-erythritol 2,4-cyclodiphosphate. 2-Phospho-4-(cytidine 5'-diphospho)-2-C-methyl-D-erythritol <=> 2-C-Methyl-D-erythritol 2,4-cyclodiphosphate + CMP (R05637, EC 4.6.1.12). Catalysed by 2-C-methyl-D-erythritol 4-phosphate cytidylyltransferase / 2-C-methyl-D-erythritol 2,4-cyclodiphosphate synthase: ispDF.
(6) 2-C-Methyl-D-erythritol 2,4-cyclodiphosphate <=> 1-Hydroxy-2-methyl-2-butenyl 4-diphosphate. 2-C-Methyl-D-erythritol 2,4-cyclodiphosphate + 2 Reduced ferredoxin <=> 1-Hydroxy-2-methyl-2-butenyl 4-diphosphate + H2O + 2 Oxidized ferredoxin (R08689, EC 1.17.7.1). Catalysed by (E)-4-hydroxy-3-methylbut-2-enyl-diphosphate synthase: ispG (IY71_08725). Alternatively: 1-Hydroxy-2-methyl-2-butenyl 4-diphosphate + H2O + Oxidized flavodoxin <=> 2-C-Methyl-D-erythritol 2,4-cyclodiphosphate + Reduced flavodoxin (R10859, EC 1.17.7.3). Catalysed by (E)-4-hydroxy-3-methylbut-2-enyl-diphosphate synthase: ispG.
(7) 1-Hydroxy-2-methyl-2-butenyl 4-diphosphate <=> Isopentenyl diphosphate. 1-Hydroxy-2-methyl-2-butenyl 4-diphosphate + 2 Reduced ferredoxin + 2 H+ <=> Isopentenyl diphosphate + 2 Oxidized ferredoxin + H2O (R05884, EC 1.17.7.4). Catalysed by 4-hydroxy-3-methylbut-2-en-1-yl diphosphate reductase: IY71_02420.
(8) Isopentenyl diphosphate <=> Dimethylallyl diphosphate. Reaction R01123. No gene is listed for this step.

## Reaction sequence 59
(1) L-Glutamine <=> Carbamoyl phosphate. 2 ATP + L-Glutamine + HCO3- + H2O <=> 2 ADP + Orthophosphate + L-Glutamate + Carbamoyl phosphate (R00575, EC 6.3.5.5). Catalysed by carbamoyl-phosphate synthase large subunit: IY71_07315; carbamoyl-phosphate synthase small subunit: IY71_07295.
(2) Carbamoyl phosphate <=> N-Carbamoyl-L-aspartate. Carbamoyl phosphate + L-Aspartate <=> Orthophosphate + N-Carbamoyl-L-aspartate (R01397, EC 2.1.3.2). Catalysed by aspartate carbamoyltransferase catalytic subunit: pyrB (IY71_00600), pyrB (IY71_14070).
(3) N-Carbamoyl-L-aspartate <=> (S)-Dihydroorotate. (S)-Dihydroorotate + H2O <=> N-Carbamoyl-L-aspartate (R01993, EC 3.5.2.3). Catalysed by dihydroorotase: IY71_00595, IY71_03385, IY71_14075.
(4) (S)-Dihydroorotate <=> Orotate. (S)-Dihydroorotate + Quinone <=> Orotate + Hydroquinone (R01868, EC 1.3.5.2). Catalysed by dihydroorotate dehydrogenase: IY71_01665.
(5) Orotate + 5-Phospho-alpha-D-ribose 1-diphosphate <=> Orotidine 5'-phosphate. Orotidine 5'-phosphate + Diphosphate <=> Orotate + 5-Phospho-alpha-D-ribose 1-diphosphate (R01870, EC 2.4.2.10). Catalysed by orotate phosphoribosyltransferase: IY71_03310.
(6) Orotidine 5'-phosphate <=> UMP. Orotidine 5'-phosphate <=> UMP + CO2 (R00965, EC 4.1.1.23). Catalysed by orotidine-5'-phosphate decarboxylase: IY71_10750.

## Reaction sequence 60 (genes listed for only part of it)
(1) Chorismate <=> 4-Hydroxybenzoate. Reaction R01302. No gene is listed for this step.
(2) 4-Hydroxybenzoate + all-trans-Polyprenyl diphosphate <=> 4-Hydroxy-3-polyprenylbenzoate. all-trans-Polyprenyl diphosphate + 4-Hydroxybenzoate <=> 4-Hydroxy-3-polyprenylbenzoate + Diphosphate (R05000, EC 2.5.1.39). Catalysed by 4-hydroxybenzoate polyprenyltransferase: ubiA (IY71_02135).
(3) 4-Hydroxy-3-polyprenylbenzoate <=> 2-Polyprenylphenol. Reaction R04985. No gene is listed for this step.
(4) 2-Polyprenylphenol <=> 2-Polyprenyl-6-hydroxyphenol. Reaction R08768. No gene is listed for this step.
(5) 2-Polyprenyl-6-hydroxyphenol <=> 2-Polyprenyl-6-methoxyphenol. 2-Polyprenyl-6-hydroxyphenol + S-Adenosyl-L-methionine <=> 2-Polyprenyl-6-methoxyphenol + S-Adenosyl-L-homocysteine (R08769, EC 2.1.1.222). Catalysed by 2-polyprenyl-6-hydroxyphenyl methylase / 3-demethylubiquinone-9 3-methyltransferase: IY71_09190.
(6) 2-Polyprenyl-6-methoxyphenol <=> 2-Methoxy-6-all-trans-polyprenyl-1,4-benzoquinol. 2-Polyprenyl-6-methoxyphenol + Oxygen <=> 2-Methoxy-6-all-trans-polyprenyl-1,4-benzoquinol + H2O (R12658, EC 1.14.13.-). Catalysed by 2-octaprenyl-6-methoxyphenol hydroxylase: IY71_00735, IY71_09315, IY71_13935.
(7) 2-Methoxy-6-all-trans-polyprenyl-1,4-benzoquinol <=> 5-Methoxy-2-methyl-3-(all-trans-polyprenyl)benzene-1,4-diol. S-Adenosyl-L-methionine + 2-Methoxy-6-all-trans-polyprenyl-1,4-benzoquinol <=> S-Adenosyl-L-homocysteine + 5-Methoxy-2-methyl-3-(all-trans-polyprenyl)benzene-1,4-diol (R09737, EC 2.1.1.201). Catalysed by demethylmenaquinone methyltransferase / 2-methoxy-6-polyprenyl-1,4-benzoquinol methylase: IY71_16320.
(8) 5-Methoxy-2-methyl-3-(all-trans-polyprenyl)benzene-1,4-diol <=> 3-Demethylubiquinol. Reaction R12067. No gene is listed for this step.
(9) 3-Demethylubiquinol <=> Ubiquinol. S-Adenosyl-L-methionine + 3-Demethylubiquinol <=> S-Adenosyl-L-homocysteine + Ubiquinol (R12657, EC 2.1.1.64). Catalysed by 2-polyprenyl-6-hydroxyphenyl methylase / 3-demethylubiquinone-9 3-methyltransferase: IY71_09190.

## Reaction sequence 61 (genes listed for only part of it)
(1) D-Erythrose 4-phosphate <=> 4-Phospho-D-erythronate. Reaction R01825. No gene is listed for this step.
(2) 4-Phospho-D-erythronate <=> 2-Oxo-3-hydroxy-4-phosphobutanoate. Reaction R04210. No gene is listed for this step.
(3) 2-Oxo-3-hydroxy-4-phosphobutanoate <=> O-Phospho-4-hydroxy-L-threonine. O-Phospho-4-hydroxy-L-threonine + 2-Oxoglutarate <=> 2-Oxo-3-hydroxy-4-phosphobutanoate + L-Glutamate (R05085, EC 2.6.1.52). Catalysed by phosphoserine aminotransferase: IY71_08320.
(4) O-Phospho-4-hydroxy-L-threonine <=> 2-Amino-3-oxo-4-phosphonooxybutyrate. O-Phospho-4-hydroxy-L-threonine + NAD+ <=> 2-Amino-3-oxo-4-phosphonooxybutyrate + NADH + H+ (R05681, EC 1.1.1.262). Catalysed by 4-hydroxythreonine-4-phosphate dehydrogenase: IY71_03450.
(5) 2-Amino-3-oxo-4-phosphonooxybutyrate <=> 3-Amino-2-oxopropyl phosphate. 2-Amino-3-oxo-4-phosphonooxybutyrate <=> 3-Amino-2-oxopropyl phosphate + CO2 (R07406, EC 1.1.1.262). Catalysed by 4-hydroxythreonine-4-phosphate dehydrogenase: IY71_03450.
(6) 3-Amino-2-oxopropyl phosphate <=> Pyridoxine phosphate. 3-Amino-2-oxopropyl phosphate + 1-Deoxy-D-xylulose 5-phosphate <=> Pyridoxine phosphate + Orthophosphate + 2 H2O (R05838, EC 2.6.99.2). Catalysed by pyridoxine 5-phosphate synthase: IY71_06830.
(7) Pyridoxine phosphate <=> Pyridoxal phosphate. Pyridoxine phosphate + Oxygen <=> Hydrogen peroxide + Pyridoxal phosphate (R00278, EC 1.4.3.5). Catalysed by pyridoxamine 5'-phosphate oxidase: IY71_02140.

## Reaction sequence 62 (genes listed for only part of it)
(1) Betaine <=> N,N-Dimethylglycine. Betaine + NADH + H+ + Oxygen <=> N,N-Dimethylglycine + NAD+ + Formaldehyde + H2O (R13016, EC 1.14.13.251). Catalysed by glycine betaine monooxygenase A: IY71_07185; glycine betaine monooxygenase B: IY71_07190.
(2) N,N-Dimethylglycine <=> Sarcosine. Reaction R01564 or R01565 or R13028. No gene is listed for this step.
(3) Sarcosine <=> Glycine. Sarcosine + H2O + Oxygen <=> Glycine + Formaldehyde + Hydrogen peroxide (R00610, EC 1.5.3.1). Catalysed by sarcosine oxidase, subunit alpha: IY71_01260; sarcosine oxidase, subunit beta: IY71_01250; sarcosine oxidase, subunit delta: IY71_01255; sarcosine oxidase, subunit gamma: IY71_01265. Alternatively: Sarcosine + Tetrahydrofolate + Oxygen <=> Glycine + 5,10-Methylenetetrahydrofolate + Hydrogen peroxide (R12967, EC 1.5.3.24). Catalysed by sarcosine oxidase, subunit alpha: IY71_01260; sarcosine oxidase, subunit beta: IY71_01250; sarcosine oxidase, subunit delta: IY71_01255; sarcosine oxidase, subunit gamma: IY71_01265.
(4) Glycine <=> L-Serine. 5,10-Methylenetetrahydrofolate + Glycine + H2O <=> Tetrahydrofolate + L-Serine (R00945, EC 2.1.2.1). Catalysed by glycine hydroxymethyltransferase: glyA (IY71_03830).
(5) L-Serine <=> Pyruvate. L-Serine <=> Pyruvate + Ammonia (R00220, EC 4.3.1.17, 4.3.1.19). Catalysed by L-serine dehydratase: IY71_05825; threonine dehydratase: IY71_05215.

## Reaction sequence 63 (genes listed for only part of it)
(1) Nitrate <=> Nitrite. Reaction R00798. No gene is listed for this step.
(2) Nitrite <=> Nitric oxide. Nitric oxide + H2O + Ferricytochrome c <=> Nitrite + Ferrocytochrome c + H+ (R00783, EC 1.7.2.1). Catalysed by nitrite reductase (NO-forming): IY71_12365. Alternatively: Nitric oxide + H2O + Oxidized azurin <=> Nitrite + Reduced azurin + H+ (R00785, EC 1.7.2.1). Catalysed by nitrite reductase (NO-forming): IY71_12365.
(3) Nitric oxide <=> Nitrous oxide. 2 Nitric oxide + 2 Ferrocytochrome c + 2 H+ <=> Nitrous oxide + 2 Ferricytochrome c + H2O (R00294, EC 1.7.2.5). Catalysed by nitric oxide reductase subunit C: IY71_12310; nitric oxide reductase subunit B: IY71_12315.
(4) Nitrous oxide <=> Nitrogen. Nitrogen + 2 Ferricytochrome c + H2O <=> Nitrous oxide + 2 Ferrocytochrome c + 2 H+ (R02804, EC 1.7.2.4). Catalysed by nitrous-oxide reductase: IY71_12435.

## Reaction sequence 64 (genes listed for only part of it)
(1) D-Galactonate <=> 2-Dehydro-3-deoxy-D-galactonate. Reaction R03033. No gene is listed for this step.
(2) 2-Dehydro-3-deoxy-D-galactonate <=> 2-Dehydro-3-deoxy-6-phospho-D-galactonate. ATP + 2-Dehydro-3-deoxy-D-galactonate <=> ADP + 2-Dehydro-3-deoxy-6-phospho-D-galactonate (R03387, EC 2.7.1.58). Catalysed by 2-dehydro-3-deoxygalactonokinase: IY71_15690.
(3) 2-Dehydro-3-deoxy-6-phospho-D-galactonate <=> D-Glyceraldehyde 3-phosphate. 2-Dehydro-3-deoxy-6-phospho-D-galactonate <=> Pyruvate + D-Glyceraldehyde 3-phosphate (R01064, EC 4.1.2.21). Catalysed by 2-dehydro-3-deoxyphosphogalactonate aldolase: IY71_15685.
(4) D-Glyceraldehyde 3-phosphate <=> 3-Phospho-D-glyceroyl phosphate. Reaction R01061 (gapA), as in step 5 of reaction sequence 9.
(5) 3-Phospho-D-glyceroyl phosphate <=> 3-Phospho-D-glycerate. Reaction R01512 (pgk), as in step 4 of reaction sequence 9.

## Reaction sequence 65
(1) Chorismate <=> Prephenate (R01715, EC 5.4.99.5). Catalysed by chorismate mutase: IY71_08940.
(2) Prephenate <=> Phenylpyruvate. Prephenate <=> Phenylpyruvate + H2O + CO2 (R01373, EC 4.2.1.51). Catalysed by prephenate dehydratase: IY71_00080.
(3) Phenylpyruvate <=> L-Phenylalanine. L-Phenylalanine + 2-Oxoglutarate <=> Phenylpyruvate + L-Glutamate (R00694, EC 2.6.1.1, 2.6.1.9). Catalysed by aspartate aminotransferase: IY71_07345; histidinol-phosphate aminotransferase: IY71_03230, IY71_09745.

## Reaction sequence 66 (genes listed for only part of it)
(1) L-Glutamate <=> 4-Aminobutanoate. Reaction R00261. No gene is listed for this step.
(2) 4-Aminobutanoate <=> Succinate semialdehyde. 4-Aminobutanoate + Pyruvate <=> Succinate semialdehyde + L-Alanine (R10178, EC 2.6.1.96). Catalysed by 4-aminobutyrate---pyruvate transaminase: IY71_01070.
(3) Succinate semialdehyde <=> Succinate. Succinate semialdehyde + NAD+ + H2O <=> Succinate + NADH + H+ (R00713, EC 1.2.1.16). Catalysed by succinate-semialdehyde dehydrogenase / glutarate-semialdehyde dehydrogenase: IY71_07765, gabD (IY71_08100), IY71_13065, IY71_16355. Alternatively: Succinate semialdehyde + NADP+ + H2O <=> Succinate + NADPH + H+ (R00714, EC 1.2.1.16, 1.2.1.79). Catalysed by succinate-semialdehyde dehydrogenase / glutarate-semialdehyde dehydrogenase: IY71_07765, gabD, IY71_13065, IY71_16355.

## Reaction sequence 67 (genes listed for only part of it)
(1) Putrescine <=> gamma-L-Glutamylputrescine. Reaction R07414. No gene is listed for this step.
(2) gamma-L-Glutamylputrescine <=> gamma-Glutamyl-gamma-aminobutyraldehyde. gamma-L-Glutamylputrescine + H2O + Oxygen <=> gamma-Glutamyl-gamma-aminobutyraldehyde + Ammonia + Hydrogen peroxide (R07415, EC 1.4.3.-). Catalysed by gamma-glutamylputrescine oxidase: IY71_14850.
(3) gamma-Glutamyl-gamma-aminobutyraldehyde <=> 4-(L-gamma-Glutamylamino)butanoate. gamma-Glutamyl-gamma-aminobutyraldehyde + NAD+ + H2O <=> 4-(L-gamma-Glutamylamino)butanoate + NADH + H+ (R07417, EC 1.2.1.99). Catalysed by 4-(gamma-glutamylamino)butanal dehydrogenase: IY71_16870. Alternatively: gamma-Glutamyl-gamma-aminobutyraldehyde + NADP+ + H2O <=> 4-(L-gamma-Glutamylamino)butanoate + NADPH + H+ (R07418, EC 1.2.1.99). Catalysed by 4-(gamma-glutamylamino)butanal dehydrogenase: IY71_16870.
(4) 4-(L-gamma-Glutamylamino)butanoate <=> 4-Aminobutanoate. Reaction R07419. No gene is listed for this step.

## Reaction sequence 68 (genes listed for only part of it)
(1) D-Ribulose 5-phosphate <=> D-Arabinose 5-phosphate. D-Arabinose 5-phosphate <=> D-Ribulose 5-phosphate (R01530, EC 5.3.1.13). Catalysed by arabinose-5-phosphate isomerase: IY71_11470.
(2) D-Arabinose 5-phosphate <=> 3-Deoxy-D-manno-octulosonate 8-phosphate. 3-Deoxy-D-manno-octulosonate 8-phosphate + Orthophosphate <=> Phosphoenolpyruvate + D-Arabinose 5-phosphate + H2O (R03254, EC 2.5.1.55). Catalysed by 2-dehydro-3-deoxyphosphooctonate aldolase (KDO 8-P synthase): IY71_05635.
(3) 3-Deoxy-D-manno-octulosonate 8-phosphate <=> 3-Deoxy-D-manno-octulosonate. Reaction R03350. No gene is listed for this step.
(4) 3-Deoxy-D-manno-octulosonate <=> CMP-3-deoxy-D-manno-octulosonate. CTP + 3-Deoxy-D-manno-octulosonate <=> Diphosphate + CMP-3-deoxy-D-manno-octulosonate (R03351, EC 2.7.7.38). Catalysed by 3-deoxy-manno-octulosonate cytidylyltransferase (CMP-KDO synthetase): IY71_00085.

## Reaction sequence 69 (genes listed for only part of it)
(1) Tetrahydrofolate <=> 5,10-Methylenetetrahydrofolate. Reaction R00945 (glyA), as in step 4 of reaction sequence 62.
(2) 5,10-Methylenetetrahydrofolate <=> 5,10-Methenyltetrahydrofolate. 5,10-Methylenetetrahydrofolate + NADP+ <=> 5,10-Methenyltetrahydrofolate + NADPH (R01220, EC 1.5.1.5). Catalysed by methylenetetrahydrofolate dehydrogenase (NADP+) / methenyltetrahydrofolate cyclohydrolase: IY71_14910.
(3) 5,10-Methenyltetrahydrofolate <=> 10-Formyltetrahydrofolate. 5,10-Methenyltetrahydrofolate + H2O <=> 10-Formyltetrahydrofolate + H+ (R01655, EC 3.5.4.9). Catalysed by methylenetetrahydrofolate dehydrogenase (NADP+) / methenyltetrahydrofolate cyclohydrolase: IY71_14910.
(4) 10-Formyltetrahydrofolate <=> Tetrahydrofolate. Reaction R00943. No gene is listed for this step.

## Reaction sequence 70
(1) Propanoyl-CoA <=> (S)-Methylmalonyl-CoA. ATP + Propanoyl-CoA + HCO3- <=> ADP + Orthophosphate + (S)-Methylmalonyl-CoA (R01859, EC 6.4.1.3). Catalysed by propionyl-CoA carboxylase alpha subunit: IY71_05895.
(2) (S)-Methylmalonyl-CoA <=> (R)-Methylmalonyl-CoA. (R)-Methylmalonyl-CoA <=> (S)-Methylmalonyl-CoA (R02765, EC 5.1.99.1). Catalysed by methylmalonyl-CoA/ethylmalonyl-CoA epimerase: IY71_04100.
(3) (R)-Methylmalonyl-CoA <=> Succinyl-CoA (R00833, EC 5.4.99.2). Catalysed by methylmalonyl-CoA mutase: IY71_05900.

## Reaction sequence 71 (genes listed for only part of it)
(1) Pyruvate <=> (R)-2-Methylmalate. Reaction R07399. No gene is listed for this step.
(2) (R)-2-Methylmalate <=> 2-Methylmaleate. (R)-2-Methylmalate <=> 2-Methylmaleate + H2O (R03896, EC 4.2.1.35). Catalysed by 3-isopropylmalate/(R)-2-methylmalate dehydratase large subunit: IY71_09350; 3-isopropylmalate/(R)-2-methylmalate dehydratase small subunit: IY71_15400.
(3) 2-Methylmaleate <=> D-erythro-3-Methylmalate. 2-Methylmaleate + H2O <=> D-erythro-3-Methylmalate (R03898, EC 4.2.1.35). Catalysed by 3-isopropylmalate/(R)-2-methylmalate dehydratase large subunit: IY71_09350; 3-isopropylmalate/(R)-2-methylmalate dehydratase small subunit: IY71_15400.
(4) D-erythro-3-Methylmalate <=> 2-Oxobutanoate. 2-Oxobutanoate + CO2 + NADH + H+ <=> D-erythro-3-Methylmalate + NAD+ (R00994, EC 1.1.1.85). Catalysed by 3-isopropylmalate dehydrogenase: IY71_15440.

## Reaction sequence 72 (genes listed for only part of it)
(1) Hydroxyproline <=> cis-4-Hydroxy-D-proline (R03296, EC 5.1.1.8). Catalysed by 4-hydroxyproline epimerase: IY71_08780.
(2) cis-4-Hydroxy-D-proline <=> 1-Pyrroline-4-hydroxy-2-carboxylate. Reaction R11428. No gene is listed for this step.
(3) 1-Pyrroline-4-hydroxy-2-carboxylate <=> 2,5-Dioxopentanoate. 1-Pyrroline-4-hydroxy-2-carboxylate + H2O <=> 2,5-Dioxopentanoate + Ammonia (R02280, EC 3.5.4.22). Catalysed by 1-pyrroline-4-hydroxy-2-carboxylate deaminase: IY71_12270.
(4) 2,5-Dioxopentanoate <=> 2-Oxoglutarate. 2,5-Dioxopentanoate + NADP+ + H2O <=> 2-Oxoglutarate + NADPH + H+ (R00264, EC 1.2.1.3). Catalysed by aldehyde dehydrogenase (NAD+): IY71_14405, IY71_16070.

## Reaction sequence 73 (genes listed for only part of it)
(1) 3-Methyl-2-oxobutanoic acid <=> 2-Dehydropantoate. 5,10-Methylenetetrahydrofolate + 3-Methyl-2-oxobutanoic acid + H2O <=> Tetrahydrofolate + 2-Dehydropantoate (R01226, EC 2.1.2.11). Catalysed by 3-methyl-2-oxobutanoate hydroxymethyltransferase: IY71_01750.
(2) 2-Dehydropantoate <=> (R)-Pantoate. Reaction R02472. No gene is listed for this step.
(3) New starting compound: Spermine <=> 3-Aminopropanal. Reaction R09076. No gene is listed for this step.
(4) 3-Aminopropanal <=> beta-Alanine. 3-Aminopropanal + NAD+ + H2O <=> beta-Alanine + NADH + H+ (R00904, EC 1.2.1.3). Catalysed by aldehyde dehydrogenase (NAD+): IY71_14405, IY71_16070.
(5) (R)-Pantoate + beta-Alanine <=> Pantothenate. ATP + (R)-Pantoate + beta-Alanine <=> AMP + Diphosphate + Pantothenate (R02473, EC 6.3.2.1). Catalysed by pantoate--beta-alanine ligase: IY71_01745.

## Reaction sequence 74 (genes listed for only part of it)
(1) 5-(2-Hydroxyethyl)-4-methylthiazole <=> 4-Methyl-5-(2-phosphooxyethyl)thiazole. Reaction R04448. No gene is listed for this step.
(2) New starting compound: 4-Amino-5-hydroxymethyl-2-methylpyrimidine <=> 4-Amino-2-methyl-5-(phosphooxymethyl)pyrimidine. ATP + 4-Amino-5-hydroxymethyl-2-methylpyrimidine <=> ADP + 4-Amino-2-methyl-5-(phosphooxymethyl)pyrimidine (R03471, EC 2.7.1.49). Catalysed by hydroxymethylpyrimidine/phosphomethylpyrimidine kinase: IY71_01195.
(3) 4-Amino-2-methyl-5-(phosphooxymethyl)pyrimidine <=> 4-Amino-5-hydroxymethyl-2-methylpyrimidine diphosphate. ATP + 4-Amino-2-methyl-5-(phosphooxymethyl)pyrimidine <=> ADP + 4-Amino-5-hydroxymethyl-2-methylpyrimidine diphosphate (R04509, EC 2.7.4.7). Catalysed by hydroxymethylpyrimidine/phosphomethylpyrimidine kinase: IY71_01195.
(4) 4-Amino-5-hydroxymethyl-2-methylpyrimidine diphosphate + 4-Methyl-5-(2-phosphooxyethyl)thiazole <=> Thiamin monophosphate. 4-Amino-5-hydroxymethyl-2-methylpyrimidine diphosphate + 4-Methyl-5-(2-phosphooxyethyl)thiazole <=> Diphosphate + Thiamin monophosphate (R03223, EC 2.5.1.3). Catalysed by thiamine-phosphate pyrophosphorylase: IY71_01175, IY71_08415.

## Reaction sequence 75 (genes listed for only part of it)
(1) 1,6-Anhydro-N-acetyl-beta-muramate <=> N-Acetylmuramic acid 6-phosphate. ATP + 1,6-Anhydro-N-acetyl-beta-muramate + H2O <=> ADP + N-Acetylmuramic acid 6-phosphate (R12755, EC 2.7.1.170). Catalysed by anhydro-N-acetylmuramic acid kinase: IY71_04605.
(2) N-Acetylmuramic acid 6-phosphate <=> N-Acetylmuramate. Reaction R11785. No gene is listed for this step.
(3) N-Acetylmuramate <=> N-Acetylmuramic acid alpha-1-phosphate. N-Acetylmuramate + ATP <=> N-Acetylmuramic acid alpha-1-phosphate + ADP (R11024, EC 2.7.1.221). Catalysed by N-acetylmuramate 1-kinase: IY71_10600.
(4) N-Acetylmuramic acid alpha-1-phosphate <=> UDP-N-acetylmuramate. N-Acetylmuramic acid alpha-1-phosphate + UTP <=> UDP-N-acetylmuramate + Diphosphate (R11025, EC 2.7.7.99). Catalysed by N-acetyl-alpha-D-muramate 1-phosphate uridylyltransferase: IY71_10605.

## Reaction sequence 76 (genes listed for only part of it)
(1) Dimethylallyl diphosphate + Isopentenyl diphosphate <=> Geranyl diphosphate. Dimethylallyl diphosphate + Isopentenyl diphosphate <=> Diphosphate + Geranyl diphosphate (R01658, EC 2.5.1.1). Catalysed by farnesyl diphosphate synthase: IY71_08720.
(2) Geranyl diphosphate + Isopentenyl diphosphate <=> trans,trans-Farnesyl diphosphate. Geranyl diphosphate + Isopentenyl diphosphate <=> Diphosphate + trans,trans-Farnesyl diphosphate (R02003, EC 2.5.1.10). Catalysed by farnesyl diphosphate synthase: IY71_08720.
(3) trans,trans-Farnesyl diphosphate + Isopentenyl diphosphate <=> Geranylgeranyl diphosphate. Reaction R02061. No gene is listed for this step.

## Reaction sequence 77 (genes listed for only part of it)
(1) L-Methionine <=> S-Adenosyl-L-methionine. Orthophosphate + Diphosphate + S-Adenosyl-L-methionine <=> ATP + L-Methionine + H2O (R00177, EC 2.5.1.6). Catalysed by S-adenosylmethionine synthetase: IY71_10885.
(2) S-Adenosyl-L-methionine <=> S-Adenosyl-L-homocysteine. Reaction R04858. No gene is listed for this step.
(3) S-Adenosyl-L-homocysteine <=> L-Homocysteine. S-Adenosyl-L-homocysteine + H2O <=> Adenosine + L-Homocysteine (R00192, EC 3.13.2.1). Catalysed by adenosylhomocysteinase: IY71_10590.
(4) L-Serine + L-Homocysteine <=> L-Cystathionine. Reaction R01290. No gene is listed for this step.

## Reaction sequence 78 (genes listed for only part of it)
(1) D-Galactose <=> alpha-D-Galactose (R10619, EC 5.1.3.3). Catalysed by aldose 1-epimerase: IY71_04275.
(2) alpha-D-Galactose <=> alpha-D-Galactose 1-phosphate. Reaction R01092. No gene is listed for this step.
(3) alpha-D-Galactose 1-phosphate + UDP-glucose <=> UDP-alpha-D-galactose + D-Glucose 1-phosphate. Reaction R00955. No gene is listed for this step.
(4) UDP-alpha-D-galactose <=> UDP-glucose. UDP-glucose <=> UDP-alpha-D-galactose (R00291, EC 5.1.3.2). Catalysed by UDP-glucose 4-epimerase: IY71_05295.

## Reaction sequence 79 (genes listed for only part of it)
(1) Phosphatidate <=> CDP-diacylglycerol. Reaction R01799. No gene is listed for this step.
(2) CDP-diacylglycerol <=> Phosphatidylserine. CDP-diacylglycerol + L-Serine <=> CMP + Phosphatidylserine (R01800, EC 2.7.8.8). Catalysed by CDP-diacylglycerol---serine O-phosphatidyltransferase: IY71_02275.
(3) Phosphatidylserine <=> Phosphatidylethanolamine. Phosphatidylserine <=> Phosphatidylethanolamine + CO2 (R02055, EC 4.1.1.65). Catalysed by phosphatidylserine decarboxylase: IY71_02270.

## Reaction sequence 80 (genes listed for only part of it)
(1) D-Glucose 1-phosphate <=> dTDP-glucose. Reaction R02328. No gene is listed for this step.
(2) dTDP-glucose <=> dTDP-4-oxo-6-deoxy-D-glucose. dTDP-glucose <=> dTDP-4-oxo-6-deoxy-D-glucose + H2O (R06513, EC 4.2.1.46). Catalysed by dTDP-glucose 4,6-dehydratase: IY71_15270.
(3) dTDP-4-oxo-6-deoxy-D-glucose <=> dTDP-4-dehydro-beta-L-rhamnose (R06514, EC 5.1.3.13). Catalysed by dTDP-4-dehydrorhamnose 3,5-epimerase: IY71_13270.
(4) dTDP-4-dehydro-beta-L-rhamnose <=> dTDP-6-deoxy-beta-L-talose. Reaction R10190 or R02776. No gene is listed for this step.

## Further reactions
- 3-Hydroxypropionyl-CoA <=> Propenoyl-CoA. 3-Hydroxypropionyl-CoA <=> Propenoyl-CoA + H2O (R03045, EC 4.2.1.17). Catalysed by enoyl-CoA hydratase: IY71_07820, IY71_10200, IY71_11005, IY71_12180, IY71_16410; 3-hydroxyacyl-CoA dehydrogenase / enoyl-CoA hydratase / 3-hydroxybutyryl-CoA epimerase: IY71_14975.
- Catechol <=> 2-Hydroxymuconate semialdehyde. Catechol + Oxygen <=> 2-Hydroxymuconate semialdehyde (R00816, EC 1.13.11.2). Catalysed by catechol 2,3-dioxygenase: IY71_04230.
- 4-Methylcatechol <=> 2-Hydroxy-5-methyl-cis,cis-muconic semialdehyde. 4-Methylcatechol + Oxygen <=> 2-Hydroxy-5-methyl-cis,cis-muconic semialdehyde (R05295, EC 1.13.11.2). Catalysed by catechol 2,3-dioxygenase: IY71_04230.
- Pyruvate <=> Oxaloacetate. ATP + Pyruvate + HCO3- <=> ADP + Orthophosphate + Oxaloacetate (R00344, EC 6.4.1.1). Catalysed by pyruvate carboxylase: IY71_08740.
- (2S)-Ethylmalonyl-CoA <=> (2R)-Ethylmalonyl-CoA (R09979, EC 5.1.99.1). Catalysed by methylmalonyl-CoA/ethylmalonyl-CoA epimerase: IY71_04100.
- 2-Oxoglutarate <=> L-Glutamate. L-Glutamate + NADP+ + H2O <=> 2-Oxoglutarate + Ammonia + NADPH + H+ (R00248, EC 1.4.1.13, 1.4.1.4). Catalysed by glutamate dehydrogenase (NADP+): IY71_01245; glutamate synthase (NADPH) large chain: IY71_11370; glutamate synthase (NADPH) small chain: gltD (IY71_11375).
- 5'-Methylthioadenosine <=> 5-Methylthio-D-ribose. 5'-Methylthioadenosine + H2O <=> Adenine + 5-Methylthio-D-ribose (R01401, EC 3.2.2.9). Catalysed by adenosylhomocysteine nucleosidase: IY71_12860.

The pathway described above: Metabolic pathways - Brucella suis ZW043
KEGG pathway bsw01100
